One subsystem of bin22.mdl (vicru93/Community-scale-metabolic-modelling-in-AD), a genome-scale metabolic model of an organism or community that the file does not name: 15 reactions and 16 genes.
The model file names no subsystems; reactions are grouped by the subsystem or pathway that their identifiers have in BiGG, VMH, KEGG or MetaCyc, so a group may be only a fragment of its pathway.

reaction | equation | compartment | EC | gene rule | PMID
3-O-alpha-D-Galactosyl-1D-myo-inositol galactohydrolase | H2O + Galactinol <-> Galactose + L-Inositol | cytosol | 3.2.1.22 | Bifidobacterium_thermacidophilum_Num2.CDS.915 and Bifidobacterium_thermacidophilum_Num2.CDS.915_mRNA | -
Epimelibiose galactohydrolase | H2O + Epimelibiose <-> Galactose + D-Mannose | cytosol | 3.2.1.22 | Bifidobacterium_thermacidophilum_Num2.CDS.915 and Bifidobacterium_thermacidophilum_Num2.CDS.915_mRNA | -
melibiose galactohydrolase | H2O + Melibiose <-> D-Glucose + Galactose | cytosol | 3.2.1.22 | Bifidobacterium_thermacidophilum_Num2.CDS.915 and Bifidobacterium_thermacidophilum_Num2.CDS.915_mRNA | -
Galactosylglycerol galactohydrolase | H2O + Galactosylglycerol <-> Glycerol + Galactose | cytosol | 3.2.1.22 | Bifidobacterium_thermacidophilum_Num2.CDS.915 and Bifidobacterium_thermacidophilum_Num2.CDS.915_mRNA | -
ATP:D-galactose 1-phosphotransferase | ATP + Galactose -> ADP + H+ + D-Galactose 1-phosphate | cytosol | 2.7.1.6 | Bifidobacterium_thermacidophilum_Num2.CDS.415_mRNA and Bifidobacterium_thermacidophilum_Num2.CDS.415 | -
UTP:alpha-D-galactose-1-phosphate uridylyltransferase | UTP + D-Galactose 1-phosphate -> PPi + UDP-galactose | cytosol | 2.7.7.10 | Bifidobacterium_thermacidophilum_Num2.CDS.416_mRNA and Bifidobacterium_thermacidophilum_Num2.CDS.416 | -
UDPglucose 4-epimerase | UDP-glucose <-> UDP-galactose | cytosol | 5.1.3.2 | Bifidobacterium_thermacidophilum_Num2.CDS.1438 and Bifidobacterium_thermacidophilum_Num2.CDS.1438_mRNA | -
UDP-D-galactopyranose furanomutase | UDP-galactose <-> UDP-D-galacto-1,4-furanose | cytosol | 5.4.99.9 | Bifidobacterium_thermacidophilum_Num2.CDS.1101 and Bifidobacterium_thermacidophilum_Num2.CDS.1101_mRNA | -
UDPglucose:alpha-D-galactose-1-phosphate uridylyltransferase | UDP-glucose + D-Galactose 1-phosphate <-> UDP-galactose + Glucose-1-phosphate | cytosol | 2.7.7.12 | Bifidobacterium_thermacidophilum_Num2.CDS.416_mRNA and Bifidobacterium_thermacidophilum_Num2.CDS.416 | -
ATP:D-galactose 1-phosphotransferase | ATP + alpha-D-Galactose <-> ADP + H+ + D-Galactose 1-phosphate | cytosol | 2.7.1.6 | Bifidobacterium_thermacidophilum_Num2.CDS.415_mRNA and Bifidobacterium_thermacidophilum_Num2.CDS.415 | -
Melibiitol galactohydrolase | H2O + Melibiitol <-> Galactose + Sorbitol | cytosol | 3.2.1.22 | Bifidobacterium_thermacidophilum_Num2.CDS.915 and Bifidobacterium_thermacidophilum_Num2.CDS.915_mRNA | -
Lactose galactohydrolase | H2O + LACT <-> Galactose + ALPHA-D-GLUCOSE | cytosol | 3.2.1.23, 3.2.1.108 | Bifidobacterium_thermacidophilum_Num2.CDS.1536 and Bifidobacterium_thermacidophilum_Num2.CDS.151_mRNA and Bifidobacterium_thermacidophilum_Num2.CDS.1536_mRNA and Bifidobacterium_thermacidophilum_Num2.CDS.151 and Bifidobacterium_thermacidophilum_Num2.CDS.386_mRNA and Bifidobacterium_thermacidophilum_Num2.CDS.386 | -
a-galactosidase (stachyose) | H2O + Stachyose -> Galactose + Melitose | cytosol | 3.2.1.22 | Bifidobacterium_thermacidophilum_Num2.CDS.915 and Bifidobacterium_thermacidophilum_Num2.CDS.915_mRNA | -
Raffinose galactohydrolase | H2O + Melitose -> Sucrose + Galactose | cytosol | 3.2.1.22 | Bifidobacterium_thermacidophilum_Num2.CDS.915 and Bifidobacterium_thermacidophilum_Num2.CDS.915_mRNA | -
rxn03838 | H2O + Manninotriose -> Galactose + Melibiose | cytosol | 3.2.1.22 | Bifidobacterium_thermacidophilum_Num2.CDS.915 and Bifidobacterium_thermacidophilum_Num2.CDS.915_mRNA | -

Genes: Bifidobacterium_thermacidophilum_Num2.CDS.915, Bifidobacterium_thermacidophilum_Num2.CDS.915_mRNA, Bifidobacterium_thermacidophilum_Num2.CDS.1438, Bifidobacterium_thermacidophilum_Num2.CDS.1438_mRNA, Bifidobacterium_thermacidophilum_Num2.CDS.1101, Bifidobacterium_thermacidophilum_Num2.CDS.1101_mRNA, Bifidobacterium_thermacidophilum_Num2.CDS.416_mRNA, Bifidobacterium_thermacidophilum_Num2.CDS.416, Bifidobacterium_thermacidophilum_Num2.CDS.415_mRNA, Bifidobacterium_thermacidophilum_Num2.CDS.415, Bifidobacterium_thermacidophilum_Num2.CDS.1536, Bifidobacterium_thermacidophilum_Num2.CDS.151_mRNA, Bifidobacterium_thermacidophilum_Num2.CDS.1536_mRNA, Bifidobacterium_thermacidophilum_Num2.CDS.151, Bifidobacterium_thermacidophilum_Num2.CDS.386_mRNA, Bifidobacterium_thermacidophilum_Num2.CDS.386

Subsystem: Galactose metabolism